A KEGG organism pathway
Organism: Bacillus thuringiensis serovar kurstaki HD73 (Prokaryotes > Bacteria > Bacilli > Bacillus)
The steps and any description are KEGG's general ones. This genome's genes are matched to them by orthology.

Interactions and regulation (reference wiring, genes placed by orthology):
* HD73_1599 [dltD]/HD73_3133 [dltD] binds HD73_1601 [dltB].
* HD73_1600 [dltC] binds D-Alanine.

Genes:
* HD73_3156: hypothetical protein [K01448; EC 3.5.1.28]
* HD73_2494: hypothetical protein [K01448; EC 3.5.1.28]
* HD73_4999: N-acetylmuramoyl-L-alanine amidase [K01448; EC 3.5.1.28]
* HD73_0146: spore-specific N-acetylmuramoyl-L-alanine amidase [K01448; EC 3.5.1.28]
* HD73_1021: putative cell wall amidase [K01448; EC 3.5.1.28]
* HD73_1603: D-alanine--poly(phosphoribitol) ligase, subunit 1 [K03367; EC 6.1.1.13]
* HD73_1601: D-alanyl-lipoteichoic acid biosynthesis protein DltB [K03739]
* HD73_1600: D-alanine--poly(phosphoribitol) ligase subunit 2 [K14188; EC 6.1.1.13]
* HD73_1599: D-alanyl-lipoteichoic acid biosynthesis protein DltD [K03740]
* HD73_3133: hypothetical protein [K03740]
* HD73_1694: Lysylcardiolipin synthase / Lysyltransferase [K14205; EC 2.3.2.3]

The pathway described above: Cationic antimicrobial peptide (CAMP) resistance - Bacillus thuringiensis serovar kurstaki HD73
KEGG pathway btt01503
Class: Human Diseases > Drug resistance: antimicrobial

Cationic antimicrobial peptides (CAMPs) play an important role in host defense against microbial infection and are key components of the innate immune response. These are found among all classes of life ranging from prokaryotes to humans. In addition to the natural peptides, thousands of synthetic variants have been produced. CAMPs weaken the integrity of the bacterial inner and outer membranes and subsequently kill bacterial cells. On the other hand, bacteria have developed a number of mechanisms against CAMPs. These resistance mechanisms include decreased affinity to CAMPs by substitution of anionic cell surface constituents with cationic molecules; biosynthesis and crosslinking of cell envelope components; external trapping mechanisms that bind or neutralize the CAMPs by direct secretion of proteins, or the release of CAMPs binding molecules from the host cell surface; membrane efflux pumps; and production of peptidases.
